Exchange and demand reactions in an organism or community that the file does not name
Subsystem of TBE6-bin-03_model_KBase_model (celawson87/reverseEcology), a genome-scale metabolic model of an organism or community that the file does not name. It holds 32 reactions.

Boundary reactions, extracellular_0, both ways: Salicin; GLUM; D-Fructose; H2O; L-Leucine; D-Mannitol; NH3; Maltose; Phosphate; H+; Succinate; Sucrose; Dulcose; N-Acetyl-D-glucosamine; Ursin; Phenylpropanoate; Sorbitol; Fumarate; Mg; D-Mannose; L-Malate; fe3; Co2+; D-Glucose; TRHL; L-Isoleucine; O2; L-Aspartate; L-Valine; CO2.
Boundary reactions, cytosol_0, both ways: S-Adenosyl-4-methylthio-2-oxobutanoate; Biomass.